Arginine and proline metabolism in an organism or community that the file does not name
Subsystem of HOT1A3_NCBI_EC_numbers_gapfill_model_SEED_model (wosnat/HOT1A3-model), a genome-scale metabolic model of an organism or community that the file does not name. It holds 19 reactions and 18 genes.
The model file names no subsystems; reactions are grouped by the subsystem or pathway that their identifiers have in BiGG, VMH, KEGG or MetaCyc, so a group may be only a fragment of its pathway.

1. 4-Guanidinobutanamide amidohydrolase, EC 3.5.1.4
   H2O + 4-Guanidinobutanamide => NH3 + 4-Guanidinobutanoate  (cytosol_0)
   Genes: ACZ81_RS07900 or ACZ81_RS19175

2. L arginine carboxy lyase agmatine forming, EC 4.1.1.19
   L-Arginine + H+ => CO2 + Agmatine  (cytosol_0)
   Genes: ACZ81_RS18890

3. succinyl-CoA:L-arginine N2-succinyltransferase, EC 2.3.1.109
   L-Arginine + Succinyl-CoA => CoA + H+ + N2-Succinyl-L-arginine  (cytosol_0)
   Genes: ACZ81_RS01900 or ACZ81_RS12165

4. N2-succinyl-L-arginine iminohydrolase (decarboxylating), EC 2.6.1.69, 3.5.3.23
   2 H2O + 2 H+ + N2-Succinyl-L-arginine => CO2 + 2 NH3 + N2-Succinyl-L-ornithine  (cytosol_0)
   Genes: ACZ81_RS08435

5. L-Proline:NADP+ 5-oxidoreductase, EC 1.5.1.2
   NADP + L-Proline <=> NADPH + 2 H+ + 1-Pyrroline-5-carboxylate  (cytosol_0)
   Genes: ACZ81_RS14950

6. L-Proline:NAD+ 5-oxidoreductase, EC 1.5.1.2
   NAD + L-Proline <=> NADH + 2 H+ + 1-Pyrroline-5-carboxylate  (cytosol_0)
   Genes: ACZ81_RS14950

7. N-succinyl-L-glutamate 5-semialdehyde:NAD+ oxidoreductase, EC 1.2.1.-, 1.2.1.71
   H2O + NAD + N-Succinyl-L-glutamate 5-semialdehyde => NADH + 2 H+ + N-Succinyl-L-glutamate  (cytosol_0)
   Genes: ACZ81_RS01895

8. N-succinyl-L-glutamate amidohydrolase, EC 3.5.1.96
   H2O + N-Succinyl-L-glutamate <=> L-Glutamate + Succinate  (cytosol_0)
   Genes: ACZ81_RS07435

9. ATP:L-glutamate 5-phosphotransferase, EC 2.7.2.11
   ATP + L-Glutamate => ADP + L-Glutamyl 5-phosphate  (cytosol_0)
   Genes: ACZ81_RS19675 or ACZ81_RS09460

10. L glutamate 5 semialdehyde NADP plus 5 oxidoreductase phosphorylating, EC 1.2.1.41
   NADPH + H+ + L-Glutamyl 5-phosphate => NADP + Phosphate + L-Glutamate5-semialdehyde  (cytosol_0)
   Genes: ACZ81_RS09465

11. L-glutamate 5-semialdehyde dehydratase (spontaneous)
   L-Glutamate5-semialdehyde => H2O + H+ + 1-Pyrroline-5-carboxylate  (cytosol_0)
   Genes: unknown gene

12. L-Glutamate 5-semialdehyde:NAD+ oxidoreductase, EC 1.2.1.88, 1.5.1.12
   H2O + NAD + L-Glutamate5-semialdehyde => NADH + L-Glutamate + 2 H+  (cytosol_0)
   Genes: ACZ81_RS02780

13. Acetyl-CoA:L-glutamate N-acetyltransferase, EC 2.3.1.1
   Acetyl-CoA + L-Glutamate => CoA + H+ + N-Acetyl-L-glutamate  (cytosol_0)
   Genes: ACZ81_RS02035

14. ATP:N-acetyl-L-glutamate 5-phosphotransferase, EC 2.7.2.8
   ATP + N-Acetyl-L-glutamate <=> ADP + n-acetylglutamyl-phosphate  (cytosol_0)
   Genes: ACZ81_RS02055

15. N acetyl L glutamate 5 semialdehyde NADP plus 5 oxidoreductase phosphrylating, EC 1.2.1.38
   NADPH + H+ + n-acetylglutamyl-phosphate => NADP + Phosphate + 2-Acetamido-5-oxopentanoate  (cytosol_0)
   Genes: ACZ81_RS02060

16. trans-4-Hydroxy-L-proline:NADP+ 5-oxidoreductase, EC 1.5.1.2
   NADP + trans-4-Hydroxy-L-proline <=> NADPH + 2 H+ + 3-Hydroxy-L-1-pyrroline-5-carboxylate  (cytosol_0)
   Genes: ACZ81_RS14950

17. trans-4-Hydroxy-L-proline:NAD+ 5-oxidoreductase, EC 1.5.1.2
   NAD + trans-4-Hydroxy-L-proline <=> NADH + 2 H+ + 3-Hydroxy-L-1-pyrroline-5-carboxylate  (cytosol_0)
   Genes: ACZ81_RS14950

18. Carbamoyl-phosphate:L-ornithine carbamoyltransferase, EC 2.1.3.3
   Ornithine + Carbamoylphosphate => Phosphate + H+ + Citrulline  (cytosol_0)
   Genes: ACZ81_RS02050

19. carboxyspermidine carboxy-lyase (spermidine-forming), EC 4.1.1.-, 4.1.1.96
   H+ + (2S)-2-amino-5-[(3-aminopropyl)amino]pentanoate => CO2 + Spermidine  (cytosol_0)
   Genes: ACZ81_RS15200

Genes: ACZ81_RS19675, ACZ81_RS09460, ACZ81_RS02035, ACZ81_RS07900, ACZ81_RS19175, ACZ81_RS18890, ACZ81_RS01900, ACZ81_RS12165, ACZ81_RS02055, ACZ81_RS14950, ACZ81_RS01895, ACZ81_RS07435, ACZ81_RS08435, ACZ81_RS09465, ACZ81_RS02060, ACZ81_RS02780, ACZ81_RS02050, ACZ81_RS15200